KBase model GCF_000196015.1: Synthesis and degradation of ketone bodies
Organism: Cupriavidus metallidurans CH34
3 reactions and 7 genes.
The model file names no subsystems; reactions are grouped by the subsystem or pathway that their identifiers have in BiGG, VMH, KEGG or MetaCyc, so a group may be only a fragment of its pathway.

reaction | equation | compartment | EC | gene rule | PMID
(R)-3-Hydroxybutanoate:NAD+ oxidoreductase | NAD + (R)-3-Hydroxybutanoate <=> NADH + H+ + Acetoacetate | cytosol | 1.1.1.30 | RMET_RS02760 and RMET_RS09185 and RMET_RS05815 | -
succinyl-CoA:acetoacetate CoA-transferase | Succinyl-CoA + Acetoacetate <=> Succinate + Acetoacetyl-CoA | cytosol | 2.8.3.5 | RMET_RS05805 or RMET_RS05800 | -
(S)-3-hydroxy-3-methylglutaryl-CoA acetoacetate-lyase (acetyl-CoA-forming) | HMG-CoA <=> Acetyl-CoA + Acetoacetate | cytosol | 4.1.3.4 | RMET_RS10635 and RMET_RS03070 | -

Genes: RMET_RS05805, RMET_RS05800, RMET_RS02760, RMET_RS09185, RMET_RS05815, RMET_RS10635, RMET_RS03070